G62_carveme (liaochen1988/Deep_learning_metabolomics_Sergei): Methionine Metabolism
Organism: an organism or community that the file does not name
24 reactions and 13 genes.
The model file names no subsystems; reactions are grouped by the subsystem or pathway that their identifiers have in BiGG, VMH, KEGG or MetaCyc, so a group may be only a fragment of its pathway.

1. S-adenosylhomocysteine nucleosidase (AHCYSNS), EC 3.2.2.9
   S-Adenosyl-L-homocysteine + H2O => Adenine + S-Ribosyl-L-homocysteine  (cytosol)
   Genes: FOGANPOJ_01641
   Rhea 17805, 17806; KEGG R00194; MetaNetX MNXR95625

2. S-ribosylhomocysteine cleavage enzyme (RHCCE), EC 4.4.1.21
   S-Ribosyl-L-homocysteine => 4,5-dihydroxy-2,3-pentanedione + L-Homocysteine  (cytosol)
   Genes: FOGANPOJ_01361
   Rhea 17753, 17754; KEGG R01291; MetaNetX MNXR104026

3. 4,5-dihydroxy-2,3-pentanedione cyclization (spontaneous) (DHPTDCs2)
   4,5-dihydroxy-2,3-pentanedione => (2R,4S)-2-methyl-2,4-dihydroxydihydrofuran-3-one  (cytosol)
   Genes: none (spontaneous)
   Rhea 35155, 35156; MetaNetX MNXR97442

4. (2R,4S)-2-methyl-2,3,3,4-tetrahydroxytetrahydrofuran synthesis (spontaneous) (MTHTHFSs)
   H2O + (2R,4S)-2-methyl-2,4-dihydroxydihydrofuran-3-one => (2R,4S)-2-methyl-2,3,3,4-tetrahydroxytetrahydrofuran  (cytosol)
   Genes: none (spontaneous)
   Rhea 35159, 35160; MetaNetX MNXR101756

5. Methionine synthase (METS), EC 2.1.1.13
   5-Methyltetrahydrofolate + L-Homocysteine => H+ + L-Methionine + 5,6,7,8-Tetrahydrofolate  (cytosol)
   Genes: FOGANPOJ_00963
   Rhea 11172, 11173; KEGG R00946; MetaNetX MNXR101481

6. Methionine adenosyltransferase (METAT), EC 2.5.1.6
   ATP + H2O + L-Methionine => S-Adenosyl-L-methionine + Phosphate + Diphosphate  (cytosol)
   Genes: FOGANPOJ_00640
   Rhea 21080, 21081; KEGG R00177; MetaNetX MNXR101407

7. Methionine g lyase (METGL), EC 4.4.1.11
   H2O + L-Methionine => 2-Oxobutanoate + Methanethiol + Ammonium  (cytosol)
   Genes: FOGANPOJ_01659
   Rhea 23800, 23801; KEGG R00654; MetaNetX MNXR101474

8. O acetylhomoserine  thiol  lyase (AHSERL), EC 2.5.1.49
   O Acetyl L homoserine + Methanethiol => Acetate + H+ + L-Methionine  (cytosol)
   Rhea 10048, 10049; KEGG R00651; MetaNetX MNXR95634

9. Metb1 (rev) (METB1), EC 2.5.1.48
   O Acetyl L homoserine + L-Cysteine <=> Acetate + L-Cystathionine + H+  (cytosol)
   Genes: FOGANPOJ_01394
   Rhea 30931, 30932; KEGG R03217; MetaNetX MNXR95637

10. Cystathionine g lyase (CYSTGL), EC 4.4.1.1
   L-Cystathionine + H2O => 2-Oxobutanoate + L-Cysteine + Ammonium  (cytosol)
   Genes: FOGANPOJ_01394 or FOGANPOJ_01659
   Rhea 14005, 14006; KEGG R01001; MetaNetX MNXR97012

11. O-succinylhomoserine lyase (L-cysteine) (SHSL1), EC 2.5.1.48
   L-Cysteine + O-Succinyl-L-homoserine => L-Cystathionine + H+ + Succinate  (cytosol)
   Genes: FOGANPOJ_01231 or FOGANPOJ_01394
   Rhea 20397, 20398; KEGG R03260; MetaNetX MNXR104380

12. Cystathionine b-lyase (CYSTL), EC 4.4.1.8
   L-Cystathionine + H2O => L-Homocysteine + Ammonium + Pyruvate  (cytosol)
   Genes: FOGANPOJ_01242 or FOGANPOJ_01394
   Rhea 13965, 13966; KEGG R01286; MetaNetX MNXR96469

13. 5 methyltetrahydropteroyltriglutamate homocysteine S methyltransferase (MHPGLUT), EC 2.1.1.14
   L-Homocysteine + 5 Methyltetrahydropteroyltri L glutamate C25H36N8O12 => Tetrahydropteroyltri L glutamate C24H34N8O12 + L-Methionine  (cytosol)
   Genes: FOGANPOJ_00963
   Rhea 21196, 21197; KEGG R04405; MetaNetX MNXR101555

14. MS_1
   L-Homocysteine + 5 Methyltetrahydropteroyltri L glutamate C25H36N8O12 <=> Tetrahydropteroyltri L glutamate C24H34N8O12 + L-Methionine  (cytosol)

15. Methionine oxidation (spontaneous) (METOX1s)
   Hydrogen peroxide + L-Methionine => H2O + L-Methionine Sulfoxide  (cytosol)
   Genes: none (spontaneous)
   MetaNetX MNXR101479

16. L-methionine-S-oxide reductase (METSOXR1), EC 1.8.4.13, 1.8.4.14
   L-Methionine Sulfoxide + Reduced thioredoxin => H2O + L-Methionine + Oxidized thioredoxin  (cytosol)
   Genes: FOGANPOJ_00108 or FOGANPOJ_00402
   KEGG R02025; MetaNetX MNXR101484

17. Methionine oxidation 2 (spontaneous) (METOX2s)
   Hydrogen peroxide + L-Methionine => H2O + L-methionine-R-sulfoxide  (cytosol)
   Genes: none (spontaneous)
   MetaNetX MNXR138590

18. L-methionine-R-sulfoxide reductase (METSOXR2), EC 1.8.4.14
   L-methionine-R-sulfoxide + Reduced thioredoxin => H2O + L-Methionine + Oxidized thioredoxin  (cytosol)
   Genes: FOGANPOJ_00108 or FOGANPOJ_00402
   KEGG R07608; MetaNetX MNXR138594

19. O succinylhomoserine lyase  H2S (SHSL2), EC 2.5.1.-, 2.5.1.48
   Hydrogen sulfide + O-Succinyl-L-homoserine <=> L-Homocysteine + Succinate + H+  (cytosol)
   Rhea 27826, 27827; KEGG R01288; MetaNetX MNXR104382

20. O-succinylhomoserine lyase (H2S) (SHSL2r), EC 2.5.1.-, 2.5.1.48
   Hydrogen sulfide + O-Succinyl-L-homoserine <=> H+ + L-Homocysteine + Succinate  (cytosol)
   Genes: FOGANPOJ_01231 or FOGANPOJ_01394
   Rhea 27826, 27827; KEGG R01288; MetaNetX MNXR104382

21. Homoserine O trans acetylase (HSERTA), EC 2.3.1.31
   Acetyl-CoA + L-Homoserine => O Acetyl L homoserine + CoA  (cytosol)
   Genes: FOGANPOJ_01231 or FOGANPOJ_01688
   Rhea 13701, 13702; KEGG R01776; MetaNetX MNXR100736

22. O acetylhomoserine  thiol  lyase (AHSERL2), EC 2.5.1.49
   O Acetyl L homoserine + Hydrogen sulfide => Acetate + H+ + L-Homocysteine  (cytosol)
   Genes: FOGANPOJ_01231 or FOGANPOJ_01393 or FOGANPOJ_01394 or FOGANPOJ_01440
   Rhea 27822, 27823; KEGG R01287; MetaNetX MNXR95631

23. Homoserine O-succinyltransferase (HSST), EC 2.3.1.46
   L-Homoserine + Succinyl-CoA => CoA + O-Succinyl-L-homoserine  (cytosol)
   Genes: FOGANPOJ_01688
   Rhea 22008, 22009; KEGG R01777; MetaNetX MNXR100741

24. O succinylhomoserine lyase  elimination   reversible (SHSL4r), EC 2.5.1.48, 4.2.99.9
   H2O + O-Succinyl-L-homoserine => 2-Oxobutanoate + H+ + Ammonium + Succinate  (cytosol)
   Genes: FOGANPOJ_01394
   KEGG R00999; MetaNetX MNXR104384